One subsystem of AGORA2 Actinobacillus pleuropneumoniae L20, a genome-scale metabolic model of Actinobacillus pleuropneumoniae L20, version 2.01: 25 reactions and 19 genes.

reaction | equation | compartment | EC | gene rule | PMID
dihydroxy-acid dehydratase (2,3-dihydroxy-3-methylbutanoate) | (R)-2,3-Dihydroxy-3-methylbutanoate -> 3-methyl-2-oxobutanoate + H2O | cytosol | 4.2.1.9 | 416269.6.99.peg | -
3-methyl-2-oxobutanoate synthase | 3-Carboxy-3-hydroxy-4-methylpentanoate + CoA + H+ <-> 3-methyl-2-oxobutanoate + Acetyl-CoA + H2O | cytosol | 2.3.3.13, 4.1.3.12 | 416269.6.405.peg | -
Valine Transaminase | 2-Oxoglutarate + L-valine <-> 3-methyl-2-oxobutanoate + L-glutamate | cytosol | 2.6.1.42, 2.6.1.6 | 416269.6.74_18.peg | -
Isoleucine Transaminase | 2-Oxoglutarate + L-isoleucine <-> 3-methyl-2-oxopentanoate + L-glutamate | cytosol | 2.6.1.42 | 416269.6.74_18.peg | -
2-oxoisovalerate dehydrogenase (acylating; 3-methyl-2-oxopentanoate) | 3-methyl-2-oxopentanoate + CoA + NAD+ -> 2-methylbutanoyl-CoA(4-) + CO2 + NADH | cytosol | 1.2.1.25 | - | -
Leucine Transaminase | 2-Oxoglutarate + L-leucine <-> 4-methyl-2-oxopentanoate + L-glutamate | cytosol | 2.6.1.42, 2.6.1.6, 2.6.1.67 | 416269.6.74_18.peg | -
2-oxoisovalerate dehydrogenase (acylating; 4-methyl-2-oxopentaoate) | 4-methyl-2-oxopentanoate + CoA + NAD+ <-> CO2 + Isovaleryl-CoA + NADH | cytosol | 1.2.1.25 | - | -
3 hydroxyisobutyrate dehydrogenase | 3-hydroxy-2-methylpropanoate + NAD+ -> 2-methyl-3-oxopropanoate + H+ + NADH | cytosol | 1.1.1.31 | g.1403.peg.2067 | -
(2R,3S)-3-methylmalate:NAD+ oxidoreductase | D-erythro-3-Methylmalate + NAD+ -> 2-Oxobutanoate + CO2 + NADH | cytosol | - | 416269.6.446.peg | -
(S)-2-Aceto-2-hydroxybutanoate pyruvate-lyase (carboxylating) | 2-Oxobutanoate + Hydroxy ethyl Thiamin diphosphate <-> (S)-2-Aceto-2-hydroxybutanoate + Thiamine diphosphate | cytosol | 2.2.1.6 | 416269.6.100_7.peg or 416269.6.101_6.peg or 416269.6.762_6.peg or 416269.6.763_7.peg | -
(S)-2-Aceto-2-hydroxybutanoate isomerase | (S)-2-Aceto-2-hydroxybutanoate <-> (R)-3-Hydroxy-3-methyl-2-oxopentanoate | cytosol | 1.1.1.86, 5.4.99.3 | ((g.1403.peg.1103)) or ((g.1403.peg.1103)) | -
(R)-2,3-Dihydroxy-3-methylpentanoate:NADP+ oxidoreductase | (R)-2,3-Dihydroxy-3-methylpentanoate + NADP+ <-> (R)-3-Hydroxy-3-methyl-2-oxopentanoate + H+ + NADPH | cytosol | 1.1.1.86 | ((g.1403.peg.1103)) or ((g.1403.peg.1103)) | -
ketol-acid reductoisomerase (2-Acetolactate) | (S)-2-Aceto-2-hydroxybutanoate + H+ + NADPH <-> (R)-2,3-Dihydroxy-3-methylpentanoate + NADP+ | cytosol | 1.1.1.86 | 416269.6.1929.peg | -
Dihydroxy-acid dehydratase (2,3-dihydroxy-3-methylpentanoate) | (R)-2,3-Dihydroxy-3-methylpentanoate -> 3-methyl-2-oxopentanoate + H2O | cytosol | 4.2.1.9 | 416269.6.99.peg | -
pyruvatethiamin diphosphate acetaldehydetransferase | H+ + Pyruvate + Thiamine diphosphate -> CO2 + Hydroxy ethyl Thiamin diphosphate | cytosol | 2.2.1.6 | 416269.5.peg.696 or 416269.5.peg.697 or 416269.5.peg.98 or 416269.5.peg.99 | -
2-Acetolactate pyruvate-lyase (carboxylating) | (S)-2-Acetolactate + Thiamine diphosphate <-> Hydroxy ethyl Thiamin diphosphate + Pyruvate | cytosol | 2.2.1.6 | 416269.6.100_7.peg or 416269.6.101_6.peg or 416269.6.762_6.peg or 416269.6.763_7.peg | -
Lipoamide synthase | S-Acetyldihydrolipoamide + Thiamine diphosphate -> Hydroxy ethyl Thiamin diphosphate + lipoamide | cytosol | 1.2.4.1 | g.1403.peg.1651 | -
3-isopropylmalate dehydrogenase (EC 1.1.1.85) | 3-Carboxy-2-hydroxy-4-methylpentanoate + NAD+ <-> 3-Carboxy-4-methyl-2-oxopentanoate + H+ + NADH | cytosol | 1.1.1.85 | 416269.6.446.peg | -
2-Oxo-4-methyl-3-carboxypentanoate decarboxylation | 3-Carboxy-4-methyl-2-oxopentanoate + H+ -> 4-methyl-2-oxopentanoate + CO2 | cytosol | 1.1.1.85 | - | -
3-isopropylmalate dehydratase | 3-Carboxy-2-hydroxy-4-methylpentanoate <-> 2-Isopropylmaleate + H2O | cytosol | 4.2.1.33 | 416269.6.142_16.peg or 416269.6.143_15.peg | -
2-isopropylmalate hydratase | 2-Isopropylmaleate + H2O <-> 3-Carboxy-3-hydroxy-4-methylpentanoate | cytosol | 4.2.1.33 | 416269.6.142_16.peg or 416269.6.143_15.peg | -
ketol-acid reductoisomerase (2,3-dihydroxy-3-methylbutanoate) | (R)-2,3-Dihydroxy-3-methylbutanoate + NADP+ <-> (S)-2-Acetolactate + H+ + NADPH | cytosol | 1.1.1.86 | 416269.6.1929.peg | -
(S)-2-Acetolactate isomerase | (S)-2-Acetolactate <-> 2-Oxo-3-hydroxyisovalerate | cytosol | 5.4.99.3, 1.1.1.86 | 416269.6.1929.peg | -
ketol-acid reductoisomerase (2,3-dihydroxy-3-methylbutanoate) | (R)-2,3-Dihydroxy-3-methylbutanoate + NADP+ <-> 2-Oxo-3-hydroxyisovalerate + H+ + NADPH | cytosol | 1.1.1.86 | 416269.6.1929.peg | -
2-Methylacetyl-CoA thiolase | 2-methylacetoacetyl-CoA(4-) + CoA -> Acetyl-CoA + Propanoyl-CoA | cytosol | 2.3.1.16 | g.1403.peg.2051 | -

Genes: g.1403.peg.1103, 416269.6.405.peg, 416269.6.100_7.peg, 416269.6.101_6.peg, 416269.6.762_6.peg, 416269.6.763_7.peg, 416269.5.peg.696, 416269.5.peg.697, 416269.5.peg.98, 416269.5.peg.99, 416269.6.1929.peg, 416269.6.99.peg, g.1403.peg.2067, 416269.6.74_18.peg, 416269.6.446.peg, 416269.6.142_16.peg, 416269.6.143_15.peg, g.1403.peg.1651, g.1403.peg.2051

Subsystem: Valine, leucine, and isoleucine metabolism